Propanoate metabolism in Latilactobacillus curvatus
Subsystem of Lactobacillus curvatus strain WiKim38 (Tjmoutinho/Lactobacillus), a genome-scale metabolic model of Latilactobacillus curvatus. It holds 9 reactions and 10 genes.
The model file names no subsystems; reactions are grouped by the subsystem or pathway that their identifiers have in BiGG, VMH, KEGG or MetaCyc, so a group may be only a fragment of its pathway.

1. Malonyl-CoA:pyruvate carboxytransferase, EC 2.1.3.1
   Pyruvate + Malonyl-CoA <=> Acetyl-CoA + Oxaloacetate  (cytosol)
   Genes: 28038_._26_._peg_._1082

2. (S)-2-Methyl-3-oxopropanoyl-CoA:pyruvate carboxyltransferase, EC 2.1.3.1
   Pyruvate + D-methylmalonyl-CoA <=> Oxaloacetate + Propionyl-CoA  (cytosol)
   Genes: 28038_._26_._peg_._1082

3. propanoyl-CoA:formate C-propanoyltransferase, EC 2.3.1.-, 2.3.1.54
   CoA + 2-Oxobutyrate <=> Formate + Propionyl-CoA  (cytosol)
   Genes: 28038_._26_._peg_._1106

4. propanoyl-CoA:phosphate propanoyltransferase, EC 2.3.1.-, 2.3.1.222, 2.3.1.8
   Phosphate + Propionyl-CoA <=> CoA + Propionyl phosphate  (cytosol)
   Genes: 28038_._26_._peg_._631

5. ATP:propanoate phosphotransferase, EC 2.7.2.1, 2.7.2.15
   ATP + Propionate <=> ADP + Propionyl phosphate  (cytosol)
   Genes: 28038_._26_._peg_._1882 or 28038_._26_._peg_._279 or 28038_._26_._peg_._742

6. glycerone-phosphate phosphate-lyase (methylglyoxal-forming), EC 4.2.3.3
   Glycerone-phosphate => Phosphate + 2-Oxopropanal  (cytosol)
   Genes: 28038_._26_._peg_._875

7. (S)-Methylmalonyl-CoA hydrolase, EC 3.1.2.17
   H2O + D-methylmalonyl-CoA <=> CoA + H+ + Methylmalonate  (cytosol)
   Genes: 28038_._26_._peg_._1414

8. Propane-1,3-diol:NAD+ 1-oxidoreductase, EC 1.1.1.1, 1.1.1.202
   NADH + H+ + Propanal <=> NAD + Optal  (cytosol)
   Genes: 28038_._26_._peg_._81

9. 2-Hydroxybutyrate:NAD+ oxidoreductase, EC 1.1.1.27
   NAD + 2-Hydroxybutyrate <=> NADH + H+ + 2-Oxobutyrate  (cytosol)
   Genes: 28038_._26_._peg_._368

Genes: 28038_._26_._peg_._1082, 28038_._26_._peg_._1106, 28038_._26_._peg_._875, 28038_._26_._peg_._631, 28038_._26_._peg_._1882, 28038_._26_._peg_._279, 28038_._26_._peg_._742, 28038_._26_._peg_._1414, 28038_._26_._peg_._81, 28038_._26_._peg_._368